Vitamin B6 metabolism in Helicobacter pylori HP250AFiV
Subsystem of AGORA2 Helicobacter pylori HP250AFiV, a genome-scale metabolic model of Helicobacter pylori HP250AFiV, version 2.01. It holds 12 reactions and 13 genes.
Reactions are grouped by the subsystem they have in other AGORA2 strains.

1. Erythrose 4-phosphate dehydrogenase, EC 1.2.1.72
   D-Erythrose 4-phosphate + Water + Nicotinamide adenine dinucleotide <-> 4-Phospho-D-erythronate + 2 proton + Nicotinamide adenine dinucleotide - reduced  (cytoplasm)
   Genes: 1159068.3.1025.peg or 1159068.3.1586.peg
   MetaNetX MNXR1822

2. Erythronate 4-phosphate (4per) dehydrogenase, EC 1.1.1.290
   4-Phospho-D-erythronate + Nicotinamide adenine dinucleotide <-> proton + Nicotinamide adenine dinucleotide - reduced + 2-Oxo-3-hydroxy-4-phosphobutanoate  (cytoplasm)
   Genes: 1159068.3.437_4.peg or 1159068.3.857_4.peg
   MetaNetX MNXR4160

3. O-Phospho-4-hydroxy-L-threonine:2-oxoglutarate aminotransferase, EC 2.6.1.52
   L-glutamate + 2-Oxo-3-hydroxy-4-phosphobutanoate <-> 2-Oxoglutarate + O-Phospho-4-hydroxy-L-threonine  (cytoplasm)
   Genes: 1159068.3.1155.peg
   MetaNetX MNXR32039

4. 4-Hydroxy-L-threonine synthase, EC 4.2.3.1
   Water + O-Phospho-4-hydroxy-L-threonine -> 4-Hydroxy-L-threonine + hydrogenphosphate  (cytoplasm)
   Genes: WP_001950197.1 or HMPREF1440_RS03055
   MetaNetX MNXR239

5. NAD-dependent threonine 4-phosphate dehydrogenase, EC 1.1.1.262
   Nicotinamide adenine dinucleotide + O-Phospho-4-hydroxy-L-threonine <-> 2-Amino-3-oxo-4-phosphonooxybutyrate + proton + Nicotinamide adenine dinucleotide - reduced  (cytoplasm)
   Genes: 1159068.3.971_6.peg
   MetaNetX MNXR85368

6. 4-hydroxythreonine-4-phosphate dehydrogenase, EC 1.1.1.262
   2-Amino-3-oxo-4-phosphonooxybutyrate + proton -> 3-Amino-2-oxopropyl phosphate + Carbon dioxide  (cytoplasm)
   Genes: HMPREF1440_RS03610 or WP_001949357.1
   MetaNetX MNXR85587

7. pyridoxine 5-phosphate synthase, EC 2.6.99.2
   3-Amino-2-oxopropyl phosphate + 1-deoxy-D-xylulose 5-phosphate -> 2 Water + proton + Pyridoxine 5-phosphate + hydrogenphosphate  (cytoplasm)
   Genes: 1159068.3.972.peg
   MetaNetX MNXR8716

8. 4-(phosphonooxy)threonine:NAD oxidoreductase
   Nicotinamide adenine dinucleotide + O-Phospho-4-hydroxy-L-threonine <-> 3-Amino-2-oxopropyl phosphate + Carbon dioxide + Nicotinamide adenine dinucleotide - reduced  (cytoplasm)
   Genes: WP_001949357.1 or HMPREF1440_RS03610

9. Pyridoxamine Kinase, EC 2.7.1.35
   ATP + Pyridoxamine -> ADP + proton + Pyridoxamine 5-phosphate  (cytoplasm)
   Genes: WP_000261675.1 or HMPREF1440_RS09460
   Rhea 25107; KEGG R02493; MetaNetX MNXR103357

10. Pyridoxine Kinase, EC 2.7.1.35
   ATP + Pyridoxine -> ADP + proton + Pyridoxine 5-phosphate  (cytoplasm)
   Genes: HMPREF1440_RS09460 or WP_000261675.1
   Rhea 25111; KEGG R01909; MetaNetX MNXR103362

11. Pyridoxine:Oxygen Oxidoreductase (Deaminating) irreversible
   O2 + Pyridoxine -> Hydrogen peroxide + Pyridoxal  (cytoplasm)

12. Pyridoxal Kinase, EC 2.7.1.35
   ATP + Pyridoxal -> ADP + proton + Pyridoxal 5-phosphate  (cytoplasm)
   Genes: HMPREF1440_RS09460 or WP_000261675.1
   Rhea 10227; KEGG R00174; MetaNetX MNXR103361